Cholesterol biosynthesis 1 (Bloch pathway) in Homo sapiens
Subsystem of blankName (saracardoso/Metabolic_Models), a genome-scale metabolic model of Homo sapiens. It holds 27 reactions and 21 genes.

1. MAR01440, EC 1.1.1.34
   2 H+ + HMG-CoA + 2 NADPH → (R)-mevalonate + CoA + 2 NADP+  (cytosol)
   Genes: HMGCR
   Evidence: PMID 10698924, 11108725, 12454262, 3745272, 3883347
   KEGG R02082; MetaNetX MNXR100659, MNXR107304

2. MAR01445, EC 2.7.1.36
   (R)-mevalonate + ATP → (R)-5-phosphomevalonate + ADP + H+  (cytosol)
   Genes: MVK
   Evidence: PMID 1377680, 14730012, 11108725, 11111075, 12121718, 14730012, 17180682, 7904598
   Rhea 17066, 17065; KEGG R02245; MetaNetX MNXR101495, MNXR124220

3. MAR01448, EC 2.7.4.2
   (R)-5-diphosphomevalonate + ADP ⇌ (R)-5-phosphomevalonate + ATP  (cytosol)
   Genes: PMVK
   Evidence: PMID 16519518, 14729858, 10191291, 11108725, 12121718, 14729858, 17180682, 8663599
   Rhea 16344, 16341; KEGG R03245; MetaNetX MNXR103043, MNXR124726

4. MAR01454, EC 5.3.3.2
   isopentenyl-pPP → dimethylallyl-PP  (cytosol)
   Genes: IDI1 or IDI2
   Evidence: PMID 8806705, 11108725, 12121718, 17180682, 8806705
   KEGG R01123; MetaNetX MNXR100796

5. MAR01465, EC 2.5.1.21
   PPi + presqualene-PP ⇌ 2 farnesyl-PP  (cytosol)
   Genes: FDFT1
   Evidence: PMID 10896663, 11108725, 1527001, 17180682, 7864626, 8509416
   KEGG R00702; MetaNetX MNXR103264

6. MAR01467, EC 2.5.1.21
   H+ + NADPH + presqualene-PP → NADP+ + PPi + squalene  (cytosol)
   Genes: FDFT1
   Evidence: PMID 10896663, 10449533, 1527001, 7864626, 8509416
   KEGG R02872; MetaNetX MNXR104539

7. MAR01470, EC 1.14.13.132
   H+ + NADPH + O2 + squalene → H2O + NADP+ + squalene 2,3-oxide  (cytosol)
   Genes: SQLE
   Evidence: PMID 10666321, 10484604, 10666321, 11108725, 7946524, 8993542
   KEGG R02874; MetaNetX MNXR104447

8. MAR01473, EC 5.4.99.7
   squalene 2,3-oxide → lanosterol  (cytosol)
   Genes: LSS
   Evidence: PMID 8593458, 5918048, 10484604, 11108725, 7639730, 7946524, 8993542
   KEGG R03199; MetaNetX MNXR101117, MNXR124219

9. MAR01477, EC 1.14.13.70
   H+ + lanosterol + NADPH + O2 → 4,4-dimethyl-14alpha-hydroxymethyl-5alpha-cholesta-8,24-dien-3beta-ol + H2O + NADP+  (cytosol)
   Genes: CYP51A1 Closed in the default model.

10. MAR01478, EC 1.14.13.70
   4,4-dimethyl-14alpha-hydroxymethyl-5alpha-cholesta-8,24-dien-3beta-ol + H+ + NADPH + O2 → 4,4-dimethyl-14alpha-formyl-5alpha-cholesta-8,24-dien-3beta-ol + 2 H2O + NADP+  (cytosol)
   Genes: CYP51A1 Closed in the default model.

11. MAR01479, EC 1.14.13.70
   4,4-dimethyl-14alpha-formyl-5alpha-cholesta-8,24-dien-3beta-ol + NADPH + O2 → 4,4-dimethyl-5alpha-cholesta-8,14,24-trien-3beta-ol + formate + H2O + NADP+  (cytosol)
   Genes: CYP51A1
   Evidence: PMID 11111101
   KEGG R05640 Closed in the default model.

12. MAR01484, EC 1.3.1.70
   4,4-dimethyl-5alpha-cholesta-8,14,24-trien-3beta-ol + H+ + NADPH → 14-demethyllanosterol + NADP+  (cytosol)
   Genes: LBR or TM7SF2
   Evidence: PMID 16784888, 11969204, 7946524
   KEGG R05639; MetaNetX MNXR109728, MNXR124241

13. MAR01490, EC 1.14.13.72
   14-demethyllanosterol + H+ + NADPH + O2 → 4alpha-hydroxymethyl-4beta-methyl-5alpha-cholesta-8,24-dien-3beta-ol + H2O + NADP+  (cytosol)
   Genes: MSMO1 or FAXDC2
   KEGG R07509

14. MAR01493, EC 1.14.13.72
   4alpha-hydroxymethyl-4beta-methyl-5alpha-cholesta-8,24-dien-3beta-ol + H+ + NADPH + O2 → 4alpha-formyl-4beta-methyl-5alpha-cholesta-8,24-dien-3beta-ol + 2 H2O + NADP+  (cytosol)
   Genes: MSMO1 or FAXDC2

15. MAR01494, EC 1.14.13.72
   4alpha-formyl-4beta-methyl-5alpha-cholesta-8,24-dien-3beta-ol + H+ + NADPH + O2 → 4alpha-carboxy-4beta-methyl-5alpha-cholesta-8,24-dien-3beta-ol + H2O + NADP+  (cytosol)
   Genes: MSMO1 or FAXDC2

16. MAR01495, EC 1.1.1.170
   4alpha-carboxy-4beta-methyl-5alpha-cholesta-8,24-dien-3beta-ol + NADP+ → 3-keto-4-methylzymosterol + CO2 + H+ + NADPH  (cytosol)
   Genes: NSDHL or MAGEA2B or MAGEA2
   Evidence: PMID 10369263, 11969204, 12837764, 14506130, 7946524
   KEGG R07494; MetaNetX MNXR111122

17. MAR01500, EC 1.1.1.270
   3-keto-4-methylzymosterol + 3 H+ + NADP+ ⇌ 4alpha-methylzymosterol + NADPH  (cytosol)
   Genes: HSD17B7
   Evidence: PMID 11969204, 10544267, 12732193, 12829805
   KEGG R07495; MetaNetX MNXR111123, MNXR124772

18. MAR01502, EC 1.14.13.72
   4alpha-methylzymosterol + H+ + NADPH + O2 → 4alpha-hydroxymethyl-5alpha-cholesta-8,24-dien-3beta-ol + H2O + NADP+  (cytosol)
   Genes: MSMO1 or FAXDC2

19. MAR01503, EC 1.14.13.72
   4alpha-hydroxymethyl-5alpha-cholesta-8,24-dien-3beta-ol + H+ + NADPH + O2 → 4alpha-formyl-5alpha-cholesta-8,24-dien-3beta-ol + 2 H2O + NADP+  (cytosol)
   Genes: MSMO1 or FAXDC2

20. MAR01504, EC 1.14.13.72
   4alpha-formyl-5alpha-cholesta-8,24-dien-3beta-ol + H+ + NADPH + O2 → 4alpha-carboxy-5alpha-cholesta-8,24-dien-3beta-ol + H2O + NADP+  (cytosol)
   Genes: MSMO1 or FAXDC2

21. MAR01505, EC 1.1.1.170
   4alpha-carboxy-5alpha-cholesta-8,24-dien-3beta-ol + NADP+ → 5alpha-cholesta-8,24-dien-3-one + CO2 + H+ + NADPH  (cytosol)
   Genes: NSDHL
   Evidence: PMID 14506130
   MetaNetX MNXR124242

22. MAR01509, EC 1.1.1.270
   5alpha-cholesta-8,24-dien-3-one + H+ + NADPH → NADP+ + zymosterol  (cytosol)
   Genes: HSD17B7
   Evidence: PMID 11969204
   MetaNetX MNXR124771

23. MAR01512, EC 5.3.3.5
   zymosterol → 5alpha-cholesta-7,24-dien-3beta-ol  (cytosol)
   Genes: EBP
   Evidence: PMID 10391218, 10391219, 12133002, 2422166, 7946524
   KEGG R04804; MetaNetX MNXR109128, MNXR96689

24. MAR01516, EC 1.14.21.6
   5alpha-cholesta-7,24-dien-3beta-ol + H+ + NADPH + O2 → 7-dehydrodesmosterol + 2 H2O + NADP+  (cytosol)
   Genes: SC5D
   Evidence: PMID 12189593, 12812989, 11969204
   KEGG R04667; MetaNetX MNXR101244, MNXR109034

25. MAR01519, EC 1.3.1.21
   7-dehydrodesmosterol + H+ + NADPH → desmosterol + NADP+  (cytosol)
   Genes: DHCR7
   Evidence: PMID 9465114, 15670717, 9465114, 11111101
   KEGG R03724; MetaNetX MNXR124776, MNXR97383

26. MAR01526, EC 1.3.1.72
   desmosterol + H+ + NADPH → cholesterol + NADP+  (cytosol)
   Genes: DHCR24
   Evidence: PMID 11519011, 15670717, 7946524, 9465114
   KEGG R01457; MetaNetX MNXR107005, MNXR124245 Closed in the default model.

27. MAR01496, EC 1.1.1.170
   4alpha-carboxy-4beta-methyl-5alpha-cholesta-8,24-dien-3beta-ol + NAD+ → 3-keto-4-methylzymosterol + CO2 + H+ + NADH  (cytosol)
   Genes: NSDHL
   Evidence: PMID 14506130, 10369263, 11969204, 12837764, 14506130, 7946524
   MetaNetX MNXR124238

Genes: HMGCR, MVK, PMVK, IDI1, IDI2, FDFT1, SQLE, LSS, CYP51A1, LBR, TM7SF2, MSMO1, FAXDC2, NSDHL, MAGEA2B, MAGEA2, HSD17B7, EBP, SC5D, DHCR7, DHCR24